Cardiolipin Biosynthesis CL(i-14:0/i-12:0/a-15:0/i-12:0)[rac] (SMP0377143)

Organism: Homo sapiens
Category: Metabolite Pathway / Metabolic

Summary
Cardiolipin (CL) is an important component of the inner mitochondrial membrane where it constitutes about 20% of the total lipid composition. It is essential for the optimal function of numerous enzymes that are involved in mitochondrial energy metabolism (Wikipedia). Cardiolipin biosynthesis occurs mainly in the mitochondria, but there also exists an alternative synthesis route for CDP-diacylglycerol that takes place in the endoplasmic reticulum. This second route may supplement this pathway. All membrane-localized enzymes are coloured dark green in the image. First, dihydroxyacetone phosphate (or glycerone phosphate) from glycolysis is used by the cytosolic enzyme glycerol-3-phosphate dehydrogenase [NAD(+)] to synthesize sn-glycerol 3-phosphate. Second, the mitochondrial outer membrane enzyme glycerol-3-phosphate acyltransferase esterifies an acyl-group to the sn-1 position of sn-glycerol 3-phosphate to form 1-acyl-sn-glycerol 3-phosphate (lysophosphatidic acid or LPA). Third, the enzyme 1-acyl-sn-glycerol-3-phosphate acyltransferase converts LPA into phosphatidic acid (PA or 1,2-diacyl-sn-glycerol 3-phosphate) by esterifying an acyl-group to the sn-2 position of the glycerol backbone. PA is then transferred to the inner mitochondrial membrane to continue cardiolipin synthesis. Fourth, magnesium-dependent phosphatidate cytidylyltransferase catalyzes the conversion of PA into CDP-diacylglycerol. Fifth, CDP-diacylglycerol--glycerol-3-phosphate 3-phosphatidyltransferase synthesizes phosphatidylglycerophosphate (PGP). Sixth, phosphatidylglycerophosphatase and protein-tyrosine phosphatase dephosphorylates PGP to form phosphatidylglycerol (PG). Last, cardiolipin synthase catalyzes the synthesis of cardiolipin by transferring a phosphatidyl group from a second CDP-diacylglycerol to PG. It requires a divalent metal cation cofactor.

Reactions among these elements
1. Dihydroxyacetone phosphate + NADH => Glycerol 3-phosphate + NAD; catalyst: Glycerol-3-phosphate dehydrogenase [NAD(+)], cytoplasmic (GPD1)
2. Isotetradecanoyl-CoA + Glycerol 3-phosphate => Coenzyme A + LysoPA(i-14:0/0:0); catalyst: Glycerol-3-phosphate acyltransferase (GPAM)
3. LysoPA(i-14:0/0:0) + Isododecanoyl-CoA => PA(i-14:0/i-12:0) + Coenzyme A; catalyst: 1-Acyl-sn-glycerol-3-phosphate acyltransferase epsilon (AGPAT5)
4. Cytidine triphosphate + PA(i-14:0/i-12:0) => Pyrophosphate + CDP-DG(i-14:0/i-12:0); catalyst: Phosphatidate cytidylyltransferase 2 (CDS2)
5. CDP-DG(i-14:0/i-12:0) + Glycerol 3-phosphate => PGP(i-14:0/i-12:0) + Cytidine monophosphate; catalyst: CDP-diacylglycerol--glycerol-3-phosphate 3-phosphatidyltransferase, mitochondrial (PGS1)

Proteins
Glycerol-3-phosphate dehydrogenase [NAD(+)], cytoplasmic (GPD1, P21695); 1-Acyl-sn-glycerol-3-phosphate acyltransferase epsilon (AGPAT5, Q9NUQ2); Phosphatidate cytidylyltransferase 2 (CDS2, O95674); CDP-diacylglycerol--glycerol-3-phosphate 3-phosphatidyltransferase, mitochondrial (PGS1, Q32NB8); Phosphatidylglycerophosphatase and protein-tyrosine phosphatase 1 (PTPMT1, Q8WUK0); Cardiolipin synthase (CRLS1, Q9UJA2); Glycerol-3-phosphate acyltransferase

Genes in the diagram
GPAM

Metabolites
CDP-DG(a-15:0/i-12:0); CDP-DG(i-14:0/i-12:0); Coenzyme A; Cytidine monophosphate; Cytidine triphosphate; Dihydroxyacetone phosphate; Glycerol 3-phosphate; Hydrogen Ion; Isododecanoyl-CoA; Isotetradecanoyl-CoA; LysoPA(i-14:0/0:0); NAD; NADH; PA(i-14:0/i-12:0); PG(16:0/16:0); PGP(i-14:0/i-12:0); Phosphate; Pyrophosphate; Water

References
PMID 16678169, PMID 21173190, PMID 22409430, PMID 18238778, PMID 16460752, PMID 24549054, PMID 7772607, PMID 14702039, PMID 17974005